Pathway: Biosynthesis of secondary metabolites - Paenibacillus polymyxa M1 (part 1 of 3)
KEGG pathway ppo01110
Organism: Paenibacillus polymyxa M1 (Prokaryotes > Bacteria > Bacilli > Paenibacillus)
Genes are placed on KEGG's reference pathway by orthology. The organism may not use every step.
Class: Pathway map

[Valine/isoleucine biosynthesis, pyruvate => valine / 2-oxobutanoate => isoleucine (module M00019, complete in this genome)]
Step 1: Pyruvate <=> (S)-2-Acetolactate. (S)-2-Acetolactate + CO2 <=> 2 Pyruvate (R00226, EC 2.2.1.6). Catalysed by acetolactate synthase I/II/III large subunit: ilvB1 (PPM_0075), ilvB3 (PPM_1342), alsS (PPM_2052); acetolactate synthase I/III small subunit: ilvN (PPM_1343).
Step 2: (S)-2-Acetolactate <=> 3-Hydroxy-3-methyl-2-oxobutanoic acid (R05071, EC 1.1.1.86). Catalysed by ketol-acid reductoisomerase: ilvC (PPM_1344).
Step 3: 3-Hydroxy-3-methyl-2-oxobutanoic acid <=> (R)-2,3-Dihydroxy-3-methylbutanoate. (R)-2,3-Dihydroxy-3-methylbutanoate + NADP+ <=> 3-Hydroxy-3-methyl-2-oxobutanoic acid + NADPH + H+ (R04440, EC 1.1.1.86). Catalysed by ketol-acid reductoisomerase: ilvC.
Alternative to steps 2-3: (S)-2-Acetolactate => (R)-2,3-Dihydroxy-3-methylbutanoate. (R)-2,3-Dihydroxy-3-methylbutanoate + NADP+ <=> (S)-2-Acetolactate + NADPH + H+ (R04439, EC 1.1.1.86). Catalysed by ketol-acid reductoisomerase: ilvC.
Step 4: (R)-2,3-Dihydroxy-3-methylbutanoate <=> 3-Methyl-2-oxobutanoic acid. (R)-2,3-Dihydroxy-3-methylbutanoate <=> 3-Methyl-2-oxobutanoic acid + H2O (R04441, EC 4.2.1.9). Catalysed by dihydroxy-acid dehydratase: ilvD (PPM_3812).
Step 5: 3-Methyl-2-oxobutanoic acid <=> L-Valine. L-Valine + 2-Oxoglutarate <=> 3-Methyl-2-oxobutanoic acid + L-Glutamate (R01214, EC 2.6.1.42). Catalysed by branched-chain amino acid aminotransferase: ilvE (PPM_3869).
Step 6: New starting compound: 2-Oxobutanoate <=> (S)-2-Aceto-2-hydroxybutanoate. Pyruvate + 2-Oxobutanoate <=> (S)-2-Aceto-2-hydroxybutanoate + CO2 (R08648, EC 2.2.1.6). Catalysed by acetolactate synthase I/II/III large subunit: ilvB1, ilvB3, alsS; acetolactate synthase I/III small subunit: ilvN.
Step 7: (S)-2-Aceto-2-hydroxybutanoate <=> (R)-3-Hydroxy-3-methyl-2-oxopentanoate (R05069, EC 1.1.1.86). Catalysed by ketol-acid reductoisomerase: ilvC.
Step 8: (R)-3-Hydroxy-3-methyl-2-oxopentanoate <=> (R)-2,3-Dihydroxy-3-methylpentanoate. (R)-2,3-Dihydroxy-3-methylpentanoate + NADP+ <=> (R)-3-Hydroxy-3-methyl-2-oxopentanoate + NADPH + H+ (R05068, EC 1.1.1.86). Catalysed by ketol-acid reductoisomerase: ilvC.
Step 9: (R)-2,3-Dihydroxy-3-methylpentanoate <=> (S)-3-Methyl-2-oxopentanoic acid. (R)-2,3-Dihydroxy-3-methylpentanoate <=> (S)-3-Methyl-2-oxopentanoic acid + H2O (R05070, EC 4.2.1.9). Catalysed by dihydroxy-acid dehydratase: ilvD.
Step 10: (S)-3-Methyl-2-oxopentanoic acid <=> L-Isoleucine. L-Isoleucine + 2-Oxoglutarate <=> (S)-3-Methyl-2-oxopentanoic acid + L-Glutamate (R02199, EC 2.6.1.42). Catalysed by branched-chain amino acid aminotransferase: ilvE.

[Histidine biosynthesis, PRPP => histidine (module M00026, complete in this genome)]
Step 1: 5-Phospho-alpha-D-ribose 1-diphosphate <=> 1-(5-Phospho-D-ribosyl)-ATP. 1-(5-Phospho-D-ribosyl)-ATP + Diphosphate <=> ATP + 5-Phospho-alpha-D-ribose 1-diphosphate (R01071, EC 2.4.2.17). Catalysed by ATP phosphoribosyltransferase: hisG (PPM_0151); ATP phosphoribosyltransferase regulatory subunit: hisZ (PPM_0150).
Step 2: 1-(5-Phospho-D-ribosyl)-ATP <=> Phosphoribosyl-AMP. 1-(5-Phospho-D-ribosyl)-ATP + H2O <=> Phosphoribosyl-AMP + Diphosphate (R04035, EC 3.6.1.31). Catalysed by phosphoribosyl-AMP cyclohydrolase / phosphoribosyl-ATP pyrophosphohydrolase: hisI (PPM_0157).
Step 3: Phosphoribosyl-AMP <=> 5-(5-Phospho-D-ribosylaminoformimino)-1-(5-phosphoribosyl)-imidazole-4-carboxamide. Phosphoribosyl-AMP + H2O <=> 5-(5-Phospho-D-ribosylaminoformimino)-1-(5-phosphoribosyl)-imidazole-4-carboxamide (R04037, EC 3.5.4.19). Catalysed by phosphoribosyl-AMP cyclohydrolase / phosphoribosyl-ATP pyrophosphohydrolase: hisI.
Step 4: 5-(5-Phospho-D-ribosylaminoformimino)-1-(5-phosphoribosyl)-imidazole-4-carboxamide <=> N-(5'-Phospho-D-1'-ribulosylformimino)-5-amino-1-(5''-phospho-D-ribosyl)-4-imidazolecarboxamide (R04640, EC 5.3.1.16). Catalysed by phosphoribosylformimino-5-aminoimidazole carboxamide ribotide isomerase: hisA (PPM_0155).
Step 5: N-(5'-Phospho-D-1'-ribulosylformimino)-5-amino-1-(5''-phospho-D-ribosyl)-4-imidazolecarboxamide <=> D-erythro-1-(Imidazol-4-yl)glycerol 3-phosphate. N-(5'-Phospho-D-1'-ribulosylformimino)-5-amino-1-(5''-phospho-D-ribosyl)-4-imidazolecarboxamide + L-Glutamine <=> D-erythro-1-(Imidazol-4-yl)glycerol 3-phosphate + 1-(5'-Phosphoribosyl)-5-amino-4-imidazolecarboxamide + L-Glutamate (R04558, EC 4.3.2.10). Catalysed by imidazole glycerol-phosphate synthase subunit HisF: hisF (PPM_0156); imidazole glycerol-phosphate synthase subunit HisH: hisH (PPM_0154).
Step 6: D-erythro-1-(Imidazol-4-yl)glycerol 3-phosphate <=> 3-(Imidazol-4-yl)-2-oxopropyl phosphate. D-erythro-1-(Imidazol-4-yl)glycerol 3-phosphate <=> 3-(Imidazol-4-yl)-2-oxopropyl phosphate + H2O (R03457, EC 4.2.1.19). Catalysed by imidazoleglycerol-phosphate dehydratase: hisB (PPM_0153).
Step 7: 3-(Imidazol-4-yl)-2-oxopropyl phosphate <=> L-Histidinol phosphate. L-Histidinol phosphate + 2-Oxoglutarate <=> 3-(Imidazol-4-yl)-2-oxopropyl phosphate + L-Glutamate (R03243, EC 2.6.1.9). Catalysed by histidinol-phosphate aminotransferase: hisC (PPM_2924).
Step 8: L-Histidinol phosphate <=> L-Histidinol. L-Histidinol phosphate + H2O <=> L-Histidinol + Orthophosphate (R03013, EC 3.1.3.15). Catalysed by histidinol-phosphatase (PHP family): hisJ1 (PPM_0158), hisJ3 (PPM_4062).
Step 9: L-Histidinol <=> L-Histidinal. L-Histidinol + NAD+ <=> L-Histidinal + NADH + H+ (R03012, EC 1.1.1.23). Catalysed by histidinol dehydrogenase: hisD (PPM_0152).
Step 10: L-Histidinal <=> L-Histidine. L-Histidinal + H2O + NAD+ <=> L-Histidine + NADH + H+ (R01163, EC 1.1.1.23). Catalysed by histidinol dehydrogenase: hisD.

[Heme biosynthesis, plants and bacteria, glutamate => heme (module M00121, complete in this genome)]
Step 1: L-Glutamate <=> L-Glutamyl-tRNA(Glu). tRNA(Glu) + L-Glutamate + ATP <=> L-Glutamyl-tRNA(Glu) + Diphosphate + AMP (R05578, EC 6.1.1.17). Catalysed by glutamyl-tRNA synthetase: gltX1 (PPM_2020).
Step 2: L-Glutamyl-tRNA(Glu) <=> (S)-4-Amino-5-oxopentanoate. L-Glutamyl-tRNA(Glu) + NADPH + H+ <=> (S)-4-Amino-5-oxopentanoate + tRNA(Glu) + NADP+ (R04109, EC 1.2.1.70). Catalysed by glutamyl-tRNA reductase: hemA (PPM_3902).
Step 3: (S)-4-Amino-5-oxopentanoate <=> 5-Aminolevulinate. 5-Aminolevulinate <=> (S)-4-Amino-5-oxopentanoate (R02272, EC 5.4.3.8). Catalysed by glutamate-1-semialdehyde 2,1-aminomutase: gsaB (PPM_0760), hemL (PPM_3896).
Step 4: 5-Aminolevulinate <=> Porphobilinogen. 2 5-Aminolevulinate <=> Porphobilinogen + 2 H2O (R00036, EC 4.2.1.24). Catalysed by porphobilinogen synthase: hemB (PPM_3897).
Step 5: Porphobilinogen <=> Hydroxymethylbilane. 4 Porphobilinogen + H2O <=> Hydroxymethylbilane + 4 Ammonia (R00084, EC 2.5.1.61). Catalysed by hydroxymethylbilane synthase: hemC (PPM_3899).
Step 6: Hydroxymethylbilane <=> Uroporphyrinogen III. Hydroxymethylbilane <=> Uroporphyrinogen III + H2O (R03165, EC 4.2.1.75). Catalysed by uroporphyrinogen-III synthase: hemD (PPM_4711); uroporphyrinogen III methyltransferase / synthase: hemX (PPM_3898).
Step 7: Uroporphyrinogen III <=> Coproporphyrinogen III. Uroporphyrinogen III <=> Coproporphyrinogen III + 4 CO2 (R03197, EC 4.1.1.37). Catalysed by uroporphyrinogen decarboxylase: hemE (PPM_1686).
Step 8: Coproporphyrinogen III <=> Protoporphyrinogen IX. Coproporphyrinogen III + 2 S-Adenosyl-L-methionine <=> Protoporphyrinogen IX + 2 CO2 + 2 L-Methionine + 2 5'-Deoxyadenosine (R06895, EC 1.3.98.3). Catalysed by oxygen-independent coproporphyrinogen III oxidase: hemN1 (PPM_2828).
Step 9: Protoporphyrinogen IX <=> Protoporphyrin. Protoporphyrinogen IX + 3 Oxygen <=> Protoporphyrin + 3 Hydrogen peroxide (R03222, EC 1.3.3.4). Catalysed by protoporphyrinogen/coproporphyrinogen III oxidase: hemY1 (PPM_1688), hemY3 (PPM_3628).
Step 10: Protoporphyrin <=> Heme. Protoporphyrin + Fe2+ <=> Heme + 2 H+ (R00310, EC 4.98.1.1). Catalysed by protoporphyrin/coproporphyrin ferrochelatase: hemH (PPM_1687).

[Riboflavin biosynthesis, plants and bacteria, GTP => riboflavin/FMN/FAD (module M00125, complete in this genome)]
Step 1: GTP <=> 2,5-Diamino-6-(5-phospho-D-ribosylamino)pyrimidin-4(3H)-one. GTP + 4 H2O <=> Formate + 2,5-Diamino-6-(5-phospho-D-ribosylamino)pyrimidin-4(3H)-one + 2 Orthophosphate (R00425, EC 3.5.4.25). Catalysed by GTP cyclohydrolase II: ribA3 (PPM_4362); 3,4-dihydroxy 2-butanone 4-phosphate synthase / GTP cyclohydrolase II: ribA1 (PPM_2982).
Step 2: 2,5-Diamino-6-(5-phospho-D-ribosylamino)pyrimidin-4(3H)-one <=> 5-Amino-6-(5'-phosphoribosylamino)uracil. 2,5-Diamino-6-(5-phospho-D-ribosylamino)pyrimidin-4(3H)-one + H2O <=> 5-Amino-6-(5'-phosphoribosylamino)uracil + Ammonia (R03459, EC 3.5.4.26). Catalysed by diaminohydroxyphosphoribosylaminopyrimidine deaminase / 5-amino-6-(5-phosphoribosylamino)uracil reductase: ribD (PPM_4361).
Step 3: 5-Amino-6-(5'-phosphoribosylamino)uracil <=> 5-Amino-6-(5'-phospho-D-ribitylamino)uracil. 5-Amino-6-(5'-phospho-D-ribitylamino)uracil + NADP+ <=> 5-Amino-6-(5'-phosphoribosylamino)uracil + NADPH + H+ (R03458, EC 1.1.1.193). Catalysed by diaminohydroxyphosphoribosylaminopyrimidine deaminase / 5-amino-6-(5-phosphoribosylamino)uracil reductase: ribD.
Step 4: 5-Amino-6-(5'-phospho-D-ribitylamino)uracil <=> 5-Amino-6-(1-D-ribitylamino)uracil. 5-Amino-6-(5'-phospho-D-ribitylamino)uracil + H2O <=> 5-Amino-6-(1-D-ribitylamino)uracil + Orthophosphate (R07280, EC 3.1.3.104). Catalysed by 5-amino-6-(5-phospho-D-ribitylamino)uracil phosphatase: ycsE (PPM_4118).
Step 5: New starting compound: D-Ribulose 5-phosphate <=> L-3,4-Dihydroxybutan-2-one 4-phosphate. D-Ribulose 5-phosphate <=> L-3,4-Dihydroxybutan-2-one 4-phosphate + Formate (R07281, EC 4.1.99.12). Catalysed by 3,4-dihydroxy 2-butanone 4-phosphate synthase: ribA1.
Step 6: 5-Amino-6-(1-D-ribitylamino)uracil + L-3,4-Dihydroxybutan-2-one 4-phosphate <=> 6,7-Dimethyl-8-(D-ribityl)lumazine. 5-Amino-6-(1-D-ribitylamino)uracil + L-3,4-Dihydroxybutan-2-one 4-phosphate <=> 6,7-Dimethyl-8-(D-ribityl)lumazine + 2 H2O + Orthophosphate (R04457, EC 2.5.1.78). Catalysed by 6,7-dimethyl-8-ribityllumazine synthase: ribH (PPM_2981).
Step 7: 6,7-Dimethyl-8-(D-ribityl)lumazine <=> Riboflavin. 2 6,7-Dimethyl-8-(D-ribityl)lumazine <=> Riboflavin + 5-Amino-6-(1-D-ribitylamino)uracil (R00066, EC 2.5.1.9). Catalysed by riboflavin synthase: ribB (PPM_2983).
Step 8: Riboflavin <=> FMN. ATP + Riboflavin <=> ADP + FMN (R00549, EC 2.7.1.26). Catalysed by riboflavin kinase / FMN adenylyltransferase: ribC (PPM_1936).
Step 9: FMN <=> FAD. ATP + FMN <=> Diphosphate + FAD (R00161, EC 2.7.7.2). Catalysed by riboflavin kinase / FMN adenylyltransferase: ribC.

[C5 isoprenoid biosynthesis, non-mevalonate pathway (module M00096, complete in this genome)]
Step 1: D-Glyceraldehyde 3-phosphate + Pyruvate <=> 1-Deoxy-D-xylulose 5-phosphate. Pyruvate + D-Glyceraldehyde 3-phosphate <=> 1-Deoxy-D-xylulose 5-phosphate + CO2 (R05636, EC 2.2.1.7). Catalysed by 1-deoxy-D-xylulose-5-phosphate synthase: dxs (PPM_3027).
Step 2: 1-Deoxy-D-xylulose 5-phosphate <=> 2-C-Methyl-D-erythritol 4-phosphate. 2-C-Methyl-D-erythritol 4-phosphate + NADP+ <=> 1-Deoxy-D-xylulose 5-phosphate + NADPH + H+ (R05688, EC 1.1.1.267). Catalysed by 1-deoxy-D-xylulose-5-phosphate reductoisomerase: dxr (PPM_1924).
Step 3: 2-C-Methyl-D-erythritol 4-phosphate <=> 4-(Cytidine 5'-diphospho)-2-C-methyl-D-erythritol. 2-C-Methyl-D-erythritol 4-phosphate + CTP <=> 4-(Cytidine 5'-diphospho)-2-C-methyl-D-erythritol + Diphosphate (R05633, EC 2.7.7.60). Catalysed by 2-C-methyl-D-erythritol 4-phosphate cytidylyltransferase: ispD (PPM_4479).
Step 4: 4-(Cytidine 5'-diphospho)-2-C-methyl-D-erythritol <=> 2-Phospho-4-(cytidine 5'-diphospho)-2-C-methyl-D-erythritol. 4-(Cytidine 5'-diphospho)-2-C-methyl-D-erythritol + ATP <=> 2-Phospho-4-(cytidine 5'-diphospho)-2-C-methyl-D-erythritol + ADP (R05634, EC 2.7.1.148). Catalysed by 4-diphosphocytidyl-2-C-methyl-D-erythritol kinase: ispE (PPM_0030).
Step 5: 2-Phospho-4-(cytidine 5'-diphospho)-2-C-methyl-D-erythritol <=> 2-C-Methyl-D-erythritol 2,4-cyclodiphosphate. 2-Phospho-4-(cytidine 5'-diphospho)-2-C-methyl-D-erythritol <=> 2-C-Methyl-D-erythritol 2,4-cyclodiphosphate + CMP (R05637, EC 4.6.1.12). Catalysed by 2-C-methyl-D-erythritol 2,4-cyclodiphosphate synthase: ispF (PPM_4478).
Step 6: 2-C-Methyl-D-erythritol 2,4-cyclodiphosphate <=> 1-Hydroxy-2-methyl-2-butenyl 4-diphosphate. 2-C-Methyl-D-erythritol 2,4-cyclodiphosphate + 2 Reduced ferredoxin <=> 1-Hydroxy-2-methyl-2-butenyl 4-diphosphate + H2O + 2 Oxidized ferredoxin (R08689, EC 1.17.7.1). Catalysed by (E)-4-hydroxy-3-methylbut-2-enyl-diphosphate synthase: gcpE (PPM_3908). Alternatively: 1-Hydroxy-2-methyl-2-butenyl 4-diphosphate + H2O + Oxidized flavodoxin <=> 2-C-Methyl-D-erythritol 2,4-cyclodiphosphate + Reduced flavodoxin (R10859, EC 1.17.7.3). Catalysed by (E)-4-hydroxy-3-methylbut-2-enyl-diphosphate synthase: gcpE.
Step 7: 1-Hydroxy-2-methyl-2-butenyl 4-diphosphate <=> Isopentenyl diphosphate. 1-Hydroxy-2-methyl-2-butenyl 4-diphosphate + 2 Reduced ferredoxin + 2 H+ <=> Isopentenyl diphosphate + 2 Oxidized ferredoxin + H2O (R05884, EC 1.17.7.4). Catalysed by 4-hydroxy-3-methylbut-2-en-1-yl diphosphate reductase: lytB (PPM_1389).
Step 8: Isopentenyl diphosphate <=> Dimethylallyl diphosphate (R01123, EC 5.3.3.2). Catalysed by isopentenyl-diphosphate Delta-isomerase: M1_5077 (PPM_4641).

[Shikimate pathway, phosphoenolpyruvate + erythrose-4P => chorismate (module M00022, complete in this genome)]
Step 1: Phosphoenolpyruvate + D-Erythrose 4-phosphate <=> 2-Dehydro-3-deoxy-D-arabino-heptonate 7-phosphate. Phosphoenolpyruvate + D-Erythrose 4-phosphate + H2O <=> 2-Dehydro-3-deoxy-D-arabino-heptonate 7-phosphate + Orthophosphate (R01826, EC 2.5.1.54). Catalysed by 3-deoxy-7-phosphoheptulonate synthase: ccmA1 (PPM_1390); 3-deoxy-7-phosphoheptulonate synthase / chorismate mutase: aroA1 (PPM_1009).
Step 2: 2-Dehydro-3-deoxy-D-arabino-heptonate 7-phosphate <=> 3-Dehydroquinate. 2-Dehydro-3-deoxy-D-arabino-heptonate 7-phosphate <=> 3-Dehydroquinate + Orthophosphate (R03083, EC 4.2.3.4). Catalysed by 3-dehydroquinate synthase: aroB (PPM_2932).
Step 3: 3-Dehydroquinate <=> 3-Dehydroshikimate. 3-Dehydroquinate <=> 3-Dehydroshikimate + H2O (R03084, EC 4.2.1.10). Catalysed by 3-dehydroquinate dehydratase I: aroD (PPM_0873).
Step 4: 3-Dehydroshikimate <=> Shikimate. Shikimate + NADP+ <=> 3-Dehydroshikimate + NADPH + H+ (R02413, EC 1.1.1.25). Catalysed by shikimate dehydrogenase: aroE (PPM_3459).
Step 5: Shikimate <=> Shikimate 3-phosphate. ATP + Shikimate <=> ADP + Shikimate 3-phosphate (R02412, EC 2.7.1.71). Catalysed by shikimate kinase: aroK (PPM_0874).
Step 6: Shikimate 3-phosphate <=> 5-O-(1-Carboxyvinyl)-3-phosphoshikimate. Phosphoenolpyruvate + Shikimate 3-phosphate <=> Orthophosphate + 5-O-(1-Carboxyvinyl)-3-phosphoshikimate (R03460, EC 2.5.1.19). Catalysed by 3-phosphoshikimate 1-carboxyvinyltransferase: aroA3 (PPM_3174).
Step 7: 5-O-(1-Carboxyvinyl)-3-phosphoshikimate <=> Chorismate. 5-O-(1-Carboxyvinyl)-3-phosphoshikimate <=> Chorismate + Orthophosphate (R01714, EC 4.2.3.5). Catalysed by chorismate synthase: aroF (PPM_2933).

[Threonine biosynthesis, aspartate => homoserine => threonine (module M00018, complete in this genome)]
Step 1: L-Aspartate <=> 4-Phospho-L-aspartate. ATP + L-Aspartate <=> ADP + 4-Phospho-L-aspartate (R00480, EC 2.7.2.4). Catalysed by aspartate kinase: dapG (PPM_1945), lysC (PPM_3046).
Step 2: 4-Phospho-L-aspartate <=> L-Aspartate 4-semialdehyde. L-Aspartate 4-semialdehyde + Orthophosphate + NADP+ <=> 4-Phospho-L-aspartate + NADPH + H+ (R02291, EC 1.2.1.11). Catalysed by aspartate-semialdehyde dehydrogenase: asd (PPM_1944).
Step 3: L-Aspartate 4-semialdehyde <=> L-Homoserine. L-Homoserine + NAD+ <=> L-Aspartate 4-semialdehyde + NADH + H+ (R01773, EC 1.1.1.3). Catalysed by homoserine dehydrogenase: hom (PPM_3872). Alternatively: L-Homoserine + NADP+ <=> L-Aspartate 4-semialdehyde + NADPH + H+ (R01775, EC 1.1.1.3). Catalysed by homoserine dehydrogenase: hom.
Step 4: L-Homoserine <=> O-Phospho-L-homoserine. ATP + L-Homoserine <=> ADP + O-Phospho-L-homoserine (R01771, EC 2.7.1.39). Catalysed by homoserine kinase: thrB (PPM_3871); homoserine kinase type II: hsk (PPM_0857).
Step 5: O-Phospho-L-homoserine <=> L-Threonine. O-Phospho-L-homoserine + H2O <=> L-Threonine + Orthophosphate (R01466, EC 4.2.3.1). Catalysed by threonine synthase: thrC (PPM_3664).

[Pantothenate biosynthesis, valine/L-aspartate => pantothenate (module M00119, complete in this genome)]
Step 1: L-Valine <=> 3-Methyl-2-oxobutanoic acid. Reaction R01214 (ilvE), as in step 5 of module M00019.
Step 2: 3-Methyl-2-oxobutanoic acid <=> 2-Dehydropantoate. 5,10-Methylenetetrahydrofolate + 3-Methyl-2-oxobutanoic acid + H2O <=> Tetrahydrofolate + 2-Dehydropantoate (R01226, EC 2.1.2.11). Catalysed by 3-methyl-2-oxobutanoate hydroxymethyltransferase: panB (PPM_2903).
Step 3: 2-Dehydropantoate <=> (R)-Pantoate. (R)-Pantoate + NADP+ <=> 2-Dehydropantoate + NADPH + H+ (R02472, EC 1.1.1.169). Catalysed by 2-dehydropantoate 2-reductase: ykpB (PPM_0652), apbA (PPM_2418), panE (PPM_3372).
Step 4: New starting compound: L-Aspartate <=> beta-Alanine. L-Aspartate <=> beta-Alanine + CO2 (R00489, EC 4.1.1.11, 4.1.1.15). Catalysed by aspartate 1-decarboxylase: panD (PPM_2901); glutamate decarboxylase: shmt1 (PPM_p0044).
Step 5: (R)-Pantoate + beta-Alanine <=> Pantothenate. ATP + (R)-Pantoate + beta-Alanine <=> AMP + Diphosphate + Pantothenate (R02473, EC 6.3.2.1). Catalysed by pantoate--beta-alanine ligase: panC (PPM_2902).

[Leucine biosynthesis, 2-oxoisovalerate => 2-oxoisocaproate (module M00432, complete in this genome)]
Step 1: 3-Methyl-2-oxobutanoic acid + Acetyl-CoA <=> alpha-Isopropylmalate. alpha-Isopropylmalate + CoA <=> Acetyl-CoA + 3-Methyl-2-oxobutanoic acid + H2O (R01213, EC 2.3.3.13). Catalysed by 2-isopropylmalate synthase: leuA1 (PPM_1345), leuA3 (PPM_1721), leuA5 (PPM_2518).
Step 2: alpha-Isopropylmalate <=> (2R,3S)-3-Isopropylmalate. alpha-Isopropylmalate <=> 2-Isopropylmaleate + H2O (R03968, EC 4.2.1.33). Catalysed by 3-isopropylmalate/(R)-2-methylmalate dehydratase large subunit: leuC (PPM_2861); 3-isopropylmalate/(R)-2-methylmalate dehydratase small subunit: leuD (PPM_2860). Then: (2R,3S)-3-Isopropylmalate <=> 2-Isopropylmaleate + H2O (R04001, EC 4.2.1.33). Catalysed by 3-isopropylmalate/(R)-2-methylmalate dehydratase large subunit: leuC; 3-isopropylmalate/(R)-2-methylmalate dehydratase small subunit: leuD.
Step 3: (2R,3S)-3-Isopropylmalate => 4-Methyl-2-oxopentanoate. (2R,3S)-3-Isopropylmalate + NAD+ <=> (2S)-2-Isopropyl-3-oxosuccinate + NADH + H+ (R04426, EC 1.1.1.85). Catalysed by 3-isopropylmalate dehydrogenase: leuB (PPM_1346). Then: 4-Methyl-2-oxopentanoate + CO2 <=> (2S)-2-Isopropyl-3-oxosuccinate (R01652). Non-enzymatic.

[dTDP-L-Rha biosynthesis, Glc-1P => dTDP-L-Rha (module M00793, complete in this genome)]
Step 1: D-Glucose 1-phosphate <=> dTDP-glucose. dTTP + D-Glucose 1-phosphate <=> Diphosphate + dTDP-glucose (R02328, EC 2.7.7.24). Catalysed by glucose-1-phosphate thymidylyltransferase: rfbA1 (PPM_4042), rfbA3 (PPM_4499).
Step 2: dTDP-glucose <=> dTDP-4-oxo-6-deoxy-D-glucose. dTDP-glucose <=> dTDP-4-oxo-6-deoxy-D-glucose + H2O (R06513, EC 4.2.1.46). Catalysed by dTDP-glucose 4,6-dehydratase: spsJ (PPM_4497).
Step 3: dTDP-4-oxo-6-deoxy-D-glucose <=> dTDP-4-dehydro-beta-L-rhamnose (R06514, EC 5.1.3.13). Catalysed by dTDP-4-dehydrorhamnose 3,5-epimerase: rmlC (PPM_4498), rfbC3 (PPM_4565).
Step 4: dTDP-4-dehydro-beta-L-rhamnose <=> dTDP-L-rhamnose. dTDP-L-rhamnose + NADP+ <=> dTDP-4-dehydro-beta-L-rhamnose + NADPH + H+ (R02777, EC 1.1.1.133). Catalysed by dTDP-4-dehydrorhamnose reductase: wcgU (PPM_4032), rfbD (PPM_4496).

[C10-C20 isoprenoid biosynthesis, bacteria (module M00364, complete in this genome)]
Step 1: Dimethylallyl diphosphate + Isopentenyl diphosphate <=> Geranyl diphosphate. Dimethylallyl diphosphate + Isopentenyl diphosphate <=> Diphosphate + Geranyl diphosphate (R01658, EC 2.5.1.1). Catalysed by geranylgeranyl diphosphate synthase, type II: crtE (PPM_3028).
Step 2: Geranyl diphosphate + Isopentenyl diphosphate <=> trans,trans-Farnesyl diphosphate. Geranyl diphosphate + Isopentenyl diphosphate <=> Diphosphate + trans,trans-Farnesyl diphosphate (R02003, EC 2.5.1.10). Catalysed by geranylgeranyl diphosphate synthase, type II: crtE.
Step 3: trans,trans-Farnesyl diphosphate + Isopentenyl diphosphate <=> Geranylgeranyl diphosphate. trans,trans-Farnesyl diphosphate + Isopentenyl diphosphate <=> Diphosphate + Geranylgeranyl diphosphate (R02061, EC 2.5.1.29). Catalysed by geranylgeranyl diphosphate synthase, type II: crtE.

[Cysteine biosynthesis, serine => cysteine (module M00021, complete in this genome)]
Step 1: L-Serine <=> O-Acetyl-L-serine. L-Serine + Acetyl-CoA <=> O-Acetyl-L-serine + CoA (R00586, EC 2.3.1.30). Catalysed by serine O-acetyltransferase: cysE (PPM_4476).
Step 2: O-Acetyl-L-serine + Hydrogen sulfide <=> L-Cysteine. O-Acetyl-L-serine + Hydrogen sulfide <=> L-Cysteine + Acetate (R00897, EC 2.5.1.47). Catalysed by cysteine synthase: cysK1 (PPM_0060), cysK3 (PPM_0879), cysK5 (PPM_3227).

[Lysine biosynthesis, DAP aminotransferase pathway, aspartate => lysine (module M00527, partly present)]
Step 1: L-Aspartate <=> 4-Phospho-L-aspartate. Reaction R00480 (dapG, lysC), as in step 1 of module M00018.
Step 2: 4-Phospho-L-aspartate <=> L-Aspartate 4-semialdehyde. Reaction R02291 (asd), as in step 2 of module M00018.
Step 3: L-Aspartate 4-semialdehyde <=> (2S,4S)-4-Hydroxy-2,3,4,5-tetrahydrodipicolinate. L-Aspartate 4-semialdehyde + Pyruvate <=> (2S,4S)-4-Hydroxy-2,3,4,5-tetrahydrodipicolinate + H2O (R10147, EC 4.3.3.7). Catalysed by 4-hydroxy-tetrahydrodipicolinate synthase: dapA3 (PPM_1946), dapA5 (PPM_2335), dapA7 (PPM_2406).
Step 4: (2S,4S)-4-Hydroxy-2,3,4,5-tetrahydrodipicolinate <=> 2,3,4,5-Tetrahydrodipicolinate. 2,3,4,5-Tetrahydrodipicolinate + NAD+ + H2O <=> (2S,4S)-4-Hydroxy-2,3,4,5-tetrahydrodipicolinate + NADH + H+ (R04198, EC 1.17.1.8). Catalysed by 4-hydroxy-tetrahydrodipicolinate reductase: dapB3 (PPM_2909). Alternatively: 2,3,4,5-Tetrahydrodipicolinate + NADP+ + H2O <=> (2S,4S)-4-Hydroxy-2,3,4,5-tetrahydrodipicolinate + NADPH + H+ (R04199, EC 1.17.1.8). Catalysed by 4-hydroxy-tetrahydrodipicolinate reductase: dapB3.
Step 5: 2,3,4,5-Tetrahydrodipicolinate <=> LL-2,6-Diaminoheptanedioate. Reaction R07613. No gene is listed for this step.
Step 6: LL-2,6-Diaminoheptanedioate <=> meso-2,6-Diaminoheptanedioate (R02735, EC 5.1.1.7). Catalysed by diaminopimelate epimerase: dapF (PPM_3140).
Step 7: meso-2,6-Diaminoheptanedioate <=> L-Lysine. meso-2,6-Diaminoheptanedioate <=> L-Lysine + CO2 (R00451, EC 4.1.1.20). Catalysed by diaminopimelate decarboxylase: lysA1 (PPM_2988), lysA3 (PPM_3987).

[Siroheme biosynthesis, glutamyl-tRNA => siroheme (module M00846, partly present)]
Step 1: L-Glutamyl-tRNA(Glu) <=> (S)-4-Amino-5-oxopentanoate. Reaction R04109 (hemA), as in step 2 of module M00121.
Step 2: (S)-4-Amino-5-oxopentanoate <=> 5-Aminolevulinate. Reaction R02272 (gsaB, hemL), as in step 3 of module M00121.
Step 3: 5-Aminolevulinate <=> Porphobilinogen. Reaction R00036 (hemB), as in step 4 of module M00121.
Step 4: Porphobilinogen <=> Hydroxymethylbilane. Reaction R00084 (hemC), as in step 5 of module M00121.
Step 5: Hydroxymethylbilane <=> Uroporphyrinogen III. Reaction R03165 (hemD, hemX), as in step 6 of module M00121.
Step 6: Uroporphyrinogen III <=> Precorrin 2. 2 S-Adenosyl-L-methionine + Uroporphyrinogen III <=> 2 S-Adenosyl-L-homocysteine + Precorrin 2 (R03194, EC 2.1.1.107). Catalysed by uroporphyrinogen III methyltransferase / synthase: hemX.
Step 7: Precorrin 2 <=> Sirohydrochlorin. Precorrin 2 + NAD+ <=> Sirohydrochlorin + NADH + H+ (R03947, EC 1.3.1.76). Catalysed by precorrin-2 dehydrogenase: M1_4295 (PPM_3900).
Step 8: Sirohydrochlorin <=> Siroheme. Reaction R02864. No gene is listed for this step.

[Tryptophan biosynthesis, chorismate => tryptophan (module M00023, partly present)]
Step 1: Chorismate <=> Anthranilate. Chorismate + Ammonia <=> Anthranilate + Pyruvate + H2O (R00985, EC 4.1.3.27). Catalysed by anthranilate synthase component I: trpE (PPM_2930). Alternatively: Chorismate + L-Glutamine <=> Anthranilate + Pyruvate + L-Glutamate (R00986, EC 4.1.3.27). Catalysed by anthranilate synthase component I: trpE.
Step 2: Anthranilate <=> N-(5-Phospho-D-ribosyl)anthranilate. N-(5-Phospho-D-ribosyl)anthranilate + Diphosphate <=> Anthranilate + 5-Phospho-alpha-D-ribose 1-diphosphate (R01073, EC 2.4.2.18). Catalysed by anthranilate phosphoribosyltransferase: trpD (PPM_2929), M1_3546 (PPM_3189).
Step 3: N-(5-Phospho-D-ribosyl)anthranilate <=> 1-(2-Carboxyphenylamino)-1-deoxy-D-ribulose 5-phosphate (R03509, EC 5.3.1.24). Catalysed by phosphoribosylanthranilate isomerase: trpF (PPM_2927).
Step 4: 1-(2-Carboxyphenylamino)-1-deoxy-D-ribulose 5-phosphate <=> Indoleglycerol phosphate. 1-(2-Carboxyphenylamino)-1-deoxy-D-ribulose 5-phosphate <=> Indoleglycerol phosphate + CO2 + H2O (R03508, EC 4.1.1.48). Catalysed by indole-3-glycerol phosphate synthase: trpC (PPM_2928).
Step 5: Indoleglycerol phosphate <=> L-Tryptophan. L-Serine + Indoleglycerol phosphate <=> L-Tryptophan + D-Glyceraldehyde 3-phosphate + H2O (R02722, EC 4.2.1.20). Catalysed by tryptophan synthase alpha chain: trpA (PPM_2925); tryptophan synthase beta chain: trpB (PPM_2926).

[Ornithine-ammonia cycle (module M00978, partly present)]
Step 1: Ammonia <=> L-Glutamine. ATP + L-Glutamate + Ammonia <=> ADP + Orthophosphate + L-Glutamine (R00253, EC 6.3.1.2). Catalysed by glutamine synthetase: glnA1 (PPM_1391), glnA3 (PPM_2801).
Step 2: L-Glutamine <=> Carbamoyl phosphate. 2 ATP + L-Glutamine + HCO3- + H2O <=> 2 ADP + Orthophosphate + L-Glutamate + Carbamoyl phosphate (R00575, EC 6.3.5.5). Catalysed by carbamoyl-phosphate synthase large subunit: carB (PPM_3330); carbamoyl-phosphate synthase small subunit: carA (PPM_3331).
Step 3: Carbamoyl phosphate <=> L-Citrulline. Carbamoyl phosphate + L-Ornithine <=> Orthophosphate + L-Citrulline (R01398, EC 2.1.3.3). Catalysed by ornithine carbamoyltransferase: argF (PPM_4546).
